AGORA2 Escherichia fergusonii ECD227: Starch and sucrose metabolism
Organism: Escherichia fergusonii ECD227
19 reactions and 13 genes.

- Maltose + maltotriose → D-glucose + Maltotetraose in the cytosol. Amylomaltase (maltotriose) (EC 2.4.1.25), encoded by ECD227_RS05815.
- H2O + alpha-Methyl-D-glucoside ⇌ D-glucose + methanol in the cytosol. beta-glucosidase (methyl-alpha-D-glucoside) (EC 3.2.1.21), encoded by ECD227_RS03330.
- H2O + beta-Methylglucoside ⇌ D-glucose + methanol in the cytosol. beta-glucosidase (EC 3.2.1.21), encoded by ECD227_RS03330.
- Maltose + Maltotetraose → D-glucose + maltopentaose in the cytosol. Amylomaltase (maltotetraose) (EC 2.4.1.25), encoded by ECD227_RS05815.
- Maltose + maltopentaose → D-glucose + Maltohexaose in the cytosol. Amylomaltase (maltopentaose) (EC 2.4.1.25), encoded by ECD227_RS05815.
- Maltose + Maltohexaose → D-glucose + maltoheptaose in the cytosol. Amylomaltase (maltohexaose) (EC 2.4.1.25), encoded by ECD227_RS05815.
- maltoheptaose + phosphate ⇌ D-Glucose 1-phosphate + Maltohexaose in the cytosol. Maltodextrin phosphorylase (maltoheptaose) (EC 2.4.1.1), encoded by ECD227_RS05810.
- maltopentaose + phosphate ⇌ D-Glucose 1-phosphate + Maltotetraose in the cytosol. Maltodextrin phosphorylase (maltopentaose) (EC 2.4.1.1), encoded by ECD227_RS05810.
- Maltohexaose + phosphate ⇌ D-Glucose 1-phosphate + maltopentaose in the cytosol. Maltodextrin phosphorylase (maltohexaose) (EC 2.4.1.1), encoded by ECD227_RS05810.
- cellobiose + H2O → 2 D-glucose in the cytosol. 1,4-beta-D-Glucan glucohydrolase (EC 3.2.1.21), encoded by ECD227_RS03330.
- ADP alpha-D-glucoside(2-) → ADP + Glycogen + H+ in the cytosol. glycogen synthase (ADPGlc) (EC 2.4.1.21), encoded by ECD227_RS05725.
- Glycogen + phosphate → D-Glucose 1-phosphate in the cytosol. glycogen phosphorylase, encoded by ECD227_RS05810 or ECD227_RS05730.
- H2O + Maltose → 2 D-glucose in the cytosol. Alpha-Glucosidase (EC 3.2.1.20), encoded by ECD227_RS08975.
- H2O + Maltose 6-phosphate → D-Glucose 6-phosphate + D-glucose in the cytosol. maltose-6-phosphate hydrolase (EC 3.2.1.122), encoded by ECD227_RS03240.
- D-Glucose 6-phosphate + UDPglucose → H+ + alpha,alpha-Trehalose 6-phosphate + UDP in the cytosol. alpha,alpha-trehalose-phosphate synthase (UDP-forming) (EC 2.4.1.15), encoded by ECD227_RS15760.
- H2O + alpha,alpha-Trehalose 6-phosphate → D-Glucose 6-phosphate + D-glucose in the cytosol. trehalose-6-phosphate hydrolase (EC 3.2.1.93), encoded by ECD227_RS01730.
- H2O + alpha,alpha-Trehalose 6-phosphate → phosphate + Trehalose in the cytosol. trehalose-phosphatase (EC 3.1.3.12), encoded by ECD227_RS15765.
- H2O + Trehalose → 2 D-glucose in the cytosol. Alpha, Alpha-Trehalase (EC 3.2.1.28), encoded by ECD227_RS12800 or ECD227_RS05275.
- H2O + UDPglucose → D-Glucose 1-phosphate + 2 H+ + UMP in the cytosol. UDPglucose Pyrophosphohydrolase (EC 3.6.1.45, 3.6.1.8, 3.6.1.9), encoded by ECD227_RS18365.

Genes: ECD227_RS05815, ECD227_RS03330, ECD227_RS05810, ECD227_RS05730, ECD227_RS05725, ECD227_RS08975, ECD227_RS03240, ECD227_RS01730, ECD227_RS15765, ECD227_RS15760, ECD227_RS12800, ECD227_RS05275, ECD227_RS18365